Steroid degradation in Shigella sonnei (strain Ss046)
Subsystem of Path2Models BMID000000140468, a genome-scale metabolic model of Shigella sonnei (strain Ss046). It holds 6 reactions.
The model assigns no subsystems; reactions are grouped by the KEGG pathway of their KEGG reaction, so a group may be only a fragment of its pathway. Arrows are two-way because the pipeline did not curate directions.

1. 4,5:9,10-diseco-3-hydroxy-5,9,17-trioxoandrosta-1(10),2-diene-4-oate hydrolase ( (2Z,4Z)-2-hydroxyhexa-2,4-dienoate-forming) (MNXR61251_i), EC 3.7.1.17
   H2O + 3-Hydroxy-5,9,17-trioxo-4,5:9,10-disecoandrosta-1(10),2-dien-4-oate <=> H(+) + 2-Hydroxy-cis-hex-2,4-dienoate + 9,17-dioxo-1,2,3,4,10,19-hexanorandrostan-5-oate  (intracellular)

2. 3,4-Dihydroxy-9,10-secoandrosta-1,3,5(10)-triene-9,17-dione:oxygen 4,5-oxidoreductase (decyclizing) (MNXR56775_i), EC 1.13.11.25
   H(+) + 3-Hydroxy-5,9,17-trioxo-4,5:9,10-disecoandrosta-1(10),2-dien-4-oate <=> 3,4-dihydroxy-9,10-secoandrosta-1,3,5(10)-triene-9,17-dione + dioxygen  (intracellular)

3. 3-hydroxy-9,10-secoandrosta-1,3,5(10)-triene-9,17-dione,FMNH2:oxygen oxidoreductase (MNXR61233_i), EC 1.14.14.12
   H(+) + H2O + 3,4-dihydroxy-9,10-secoandrosta-1,3,5(10)-triene-9,17-dione + flavin mononucleotide <=> FMNH2 + dioxygen + 3-hydroxy-9,10-secoandrosta-1,3,5(10)-triene-9,17-dione  (intracellular)

4. R09885 (MNXR19078_i)
   3-hydroxy-9,10-secoandrosta-1,3,5(10)-triene-9,17-dione <=> 9alpha-hydroxyandrosta-1,4-diene-3,17-dione  (intracellular)

5. androsta-1,4-diene-3,17-dione,NADH:oxygen oxidoreductase (9alpha-hydroxylating) (MNXR19062_i), EC 1.14.13.142
   H2O + 9alpha-hydroxyandrosta-1,4-diene-3,17-dione + NAD(+) <=> H(+) + NADH(2-) + androsta-1,4-diene-3,17-dione + dioxygen  (intracellular)

6. androstenedione:acceptor Delta1-oxidoreductase (MNXR58216_i), EC 1.3.99.4
   androstenedione + an oxidized electron acceptor <=> AH2 + androsta-1,4-diene-3,17-dione  (intracellular)